Biosynthesis of nucleotide sugars - Radiobacillus deserti
KEGG pathway aqt01250
Organism: Radiobacillus deserti (Prokaryotes > Bacteria > Bacilli > Radiobacillus)
Genes are placed on KEGG's reference pathway by orthology. The organism may not use every step.
Class: Pathway map

UDP-MurNAc biosynthesis, Fru-6P => UDP-MurNAc (module M00995, complete in this genome)
1) D-Fructose 6-phosphate => D-Glucosamine 6-phosphate. L-Glutamine + D-Fructose 6-phosphate <=> L-Glutamate + D-Glucosamine 6-phosphate (R00768, EC 2.6.1.16). Catalysed by glutamine---fructose-6-phosphate transaminase (isomerizing): glmS (FN924_01085).
2) D-Glucosamine 6-phosphate => alpha-D-Glucosamine 1-phosphate. alpha-D-Glucosamine 1-phosphate <=> D-Glucosamine 6-phosphate (R02060, EC 5.4.2.10). Catalysed by phosphoglucosamine mutase: FN924_01080.
3) alpha-D-Glucosamine 1-phosphate => N-Acetyl-alpha-D-glucosamine 1-phosphate. Acetyl-CoA + alpha-D-Glucosamine 1-phosphate <=> CoA + N-Acetyl-alpha-D-glucosamine 1-phosphate (R05332, EC 2.3.1.157). Catalysed by bifunctional UDP-N-acetylglucosamine pyrophosphorylase / glucosamine-1-phosphate N-acetyltransferase: glmU (FN924_00345).
4) N-Acetyl-alpha-D-glucosamine 1-phosphate => UDP-N-acetyl-alpha-D-glucosamine. UTP + N-Acetyl-alpha-D-glucosamine 1-phosphate <=> Diphosphate + UDP-N-acetyl-alpha-D-glucosamine (R00416, EC 2.7.7.23). Catalysed by bifunctional UDP-N-acetylglucosamine pyrophosphorylase / glucosamine-1-phosphate N-acetyltransferase: glmU.
5) UDP-N-acetyl-alpha-D-glucosamine => UDP-N-acetyl-3-(1-carboxyvinyl)-D-glucosamine. Phosphoenolpyruvate + UDP-N-acetyl-alpha-D-glucosamine <=> UDP-N-acetyl-3-(1-carboxyvinyl)-D-glucosamine + Orthophosphate (R00660, EC 2.5.1.7). Catalysed by UDP-N-acetylglucosamine 1-carboxyvinyltransferase: murA (FN924_16590), FN924_16780.
6) UDP-N-acetyl-3-(1-carboxyvinyl)-D-glucosamine => UDP-N-acetylmuramate. UDP-N-acetylmuramate + NAD+ <=> UDP-N-acetyl-3-(1-carboxyvinyl)-D-glucosamine + NADH + H+ (R03191, EC 1.3.1.98). Catalysed by UDP-N-acetylmuramate dehydrogenase: murB (FN924_02040). Alternatively: UDP-N-acetylmuramate + NADP+ <=> UDP-N-acetyl-3-(1-carboxyvinyl)-D-glucosamine + NADPH + H+ (R03192, EC 1.3.1.98). Catalysed by UDP-N-acetylmuramate dehydrogenase: murB.

UDP-Glc biosynthesis, Glc => UDP-Glc (module M00549, complete in this genome)
1) alpha-D-Glucose => alpha-D-Glucose 6-phosphate. ATP + alpha-D-Glucose <=> ADP + alpha-D-Glucose 6-phosphate (R01786, EC 2.7.1.2). Catalysed by glucokinase: FN924_10635, FN924_18570.
2) alpha-D-Glucose 6-phosphate => D-Glucose 1-phosphate. D-Glucose 1-phosphate <=> alpha-D-Glucose 6-phosphate (R00959, EC 5.4.2.2). Catalysed by phosphoglucomutase: FN924_16960.
3) D-Glucose 1-phosphate => UDP-glucose. UTP + D-Glucose 1-phosphate <=> Diphosphate + UDP-glucose (R00289, EC 2.7.7.9). Catalysed by UTP--glucose-1-phosphate uridylyltransferase: galU (FN924_14370), galU (FN924_15535).

UDP-Gal biosynthesis, Gal => UDP-Gal (module M00554, complete in this genome)
1) alpha-D-Galactose => alpha-D-Galactose 1-phosphate. ATP + alpha-D-Galactose <=> ADP + alpha-D-Galactose 1-phosphate (R01092, EC 2.7.1.6). Catalysed by galactokinase: FN924_17405.
2) alpha-D-Galactose 1-phosphate => UDP-alpha-D-galactose. UDP-glucose + alpha-D-Galactose 1-phosphate <=> D-Glucose 1-phosphate + UDP-alpha-D-galactose (R00955, EC 2.7.7.12). Catalysed by UDPglucose--hexose-1-phosphate uridylyltransferase: galT (FN924_17415).

UDP-GlcA/GalA biosynthesis, UDP-Glc => UDP-GlcA => UDP-GalA (module M00999, complete in this genome)
1) UDP-glucose => UDP-glucuronate. UDP-glucose + H2O + 2 NAD+ <=> UDP-glucuronate + 2 NADH + 2 H+ (R00286, EC 1.1.1.22). Catalysed by UDPglucose 6-dehydrogenase: FN924_15350.
2) UDP-glucuronate <=> UDP-D-galacturonate (R01385, EC 5.1.3.6). Catalysed by UDP-glucuronate 4-epimerase: FN924_15345.

UDP-ManNAcA biosynthesis, UDP-GlcNAc => UDP-ManNAcA (module M01014, complete in this genome)
1) UDP-N-acetyl-alpha-D-glucosamine <=> UDP-N-acetyl-D-mannosamine (R00420, EC 5.1.3.14). Catalysed by UDP-N-acetylglucosamine 2-epimerase (non-hydrolysing): FN924_16695.
2) UDP-N-acetyl-D-mannosamine => UDP-N-acetyl-D-mannosaminouronate. UDP-N-acetyl-D-mannosamine + 2 NAD+ + H2O <=> UDP-N-acetyl-D-mannosaminouronate + 2 NADH + 2 H+ (R03317, EC 1.1.1.336). Catalysed by UDP-N-acetyl-D-mannosaminuronic acid dehydrogenase: FN924_16315.

Further reactions
- UDP-2,3-diacetamido-2,3-dideoxy-alpha-D-glucuronate <=> UDP-2,3-diacetamido-2,3-dideoxy-alpha-D-mannuronate (R09600, EC 5.1.3.23). Catalysed by UDP-GlcNAc3NAcA epimerase: FN924_03245.
- D-Fructose 6-phosphate <=> D-Mannose 6-phosphate. D-Mannose 6-phosphate <=> D-Fructose 6-phosphate (R00772, EC 5.3.1.8). Catalysed by mannose-6-phosphate isomerase: manA (FN924_18565).
- UDP-glucose <=> UDP-alpha-D-galactose (R00291, EC 5.1.3.2). Catalysed by UDP-glucose 4-epimerase: FN924_03255, galE (FN924_17410).
- alpha-D-Glucose 6-phosphate <=> D-Fructose 6-phosphate (R13199, EC 5.3.1.9). Catalysed by glucose-6-phosphate isomerase: FN924_12605.
- UDP-glucose => UDP-6-sulfoquinovose. UDP-glucose + Sulfite <=> UDP-6-sulfoquinovose + H2O (R05775, EC 3.13.1.1). Catalysed by UDP-sulfoquinovose synthase: FN924_09465.
- D-Fructose => D-Fructose 6-phosphate. ATP + D-Fructose <=> ADP + D-Fructose 6-phosphate (R00760, EC 2.7.1.4). Catalysed by fructokinase: FN924_17555.

Modules complete in this genome
- UDP-Glc biosynthesis, Glc => UDP-Glc (M00549)
- UDP-Gal biosynthesis, Gal => UDP-Gal (M00554)
- UDP-GlcNAc biosynthesis, prokaryotes, Fru-6P => UDP-GlcNAc (M00909)
- UDP-MurNAc biosynthesis, Fru-6P => UDP-MurNAc (M00995)
- UDP-GlcA/GalA biosynthesis, UDP-Glc => UDP-GlcA => UDP-GalA (M00999)
- UDP-ManNAcA biosynthesis, UDP-GlcNAc => UDP-ManNAcA (M01014)
